Ubiquinone and other terpenoid-quinone biosynthesis in Campylobacter rectus
Subsystem of 203.100 (emmamglass/PATHGENN), a genome-scale metabolic model of Campylobacter rectus. It holds 18 reactions and 20 genes.
The model file names no subsystems; reactions are grouped by the subsystem or pathway that their identifiers have in BiGG, VMH, KEGG or MetaCyc, so a group may be only a fragment of its pathway.
Identifiers like kak:Kalk_19945 are KEGG genes, often of other species, which seem to stand in for this genome's matching genes.

reaction | equation | compartment | EC | gene rule | PMID
rxn00965_c: 4-Hydroxybenzoyl-CoA hydrolase | 4-Hydroxybenzoyl-CoA + H2O => 4-Hydroxybenzoate + CoA + H+ | cytosol | 3.1.2.23 | kak:Kalk_19945 | -
rxn03893_c: All-Trans-Octaprenyl-Diphosphate:4-Hydroxybenzoate 3-Octaprenyltransferase | 4-Hydroxybenzoate + Farnesylfarnesylgeraniol => 3-Octaprenyl-4-hydroxybenzoate + PPi + H+ | cytosol | 2.5.1.-, 2.5.1.39 | crx:CRECT_2120 | -
rxn11643_c: Polyisopentenylpyrolinate:4-hydroxybenzoate nonaprenyltransferase | Polyprenyl diphosphate + 4-Hydroxybenzoate <=> PPi + H+ + 4-Hydroxy-3-polyprenylbenzoate | cytosol | 2.5.1.-, 2.5.1.39 | crx:CRECT_2120 | -
rxn33766_c: 4-hydroxy-3-polyprenylbenzoate carboxy-lyase | 2-Polyprenylphenol + CO2 <=> 4-Hydroxy-3-polyprenylbenzoate + H+ | cytosol | 4.1.1.- | cju:C8J_0719 or crx:CRECT_1018 | -
rxn15754_c: R08588 | Dehypoxanthine futalosine => Cyclic de-hypoxanthine futalosine + 2 H+ | cytosol | 1.21.-.- | tmai:FVE67_02820 or crx:CRECT_1528 | -
rxn32357_c: R05614 | S-Adenosyl-L-methionine + 2-Octaprenyl-3-methyl-5-hydroxy-6-methoxy-1,4-benzoquinone <=> S-Adenosyl-homocysteine + Ubiquinone-8 + 3 H+ | cytosol | 2.1.1.64 | roh:FIU89_00760 or nhm:NHE_0603 or cvo:CVOL_0041 or peo:AS203_03010 or pmz:HMPREF0659_A6377 or mthe:MSTHC_2540 or srd:SD10_07735 | -
rxn03395_c: S-Adenosyl-L-Methionine:3-(All-Trans-Octaprenyl)Benzene-1,2-Diol 2-O-Methyltransferase | 2-Octaprenyl-6-hydroxyphenol + S-Adenosyl-L-methionine <=> 2-Octaprenyl-6-methoxyphenol + S-Adenosyl-homocysteine + H+ | cytosol | 2.1.1.222 | roh:FIU89_00760 or nhm:NHE_0603 or cvo:CVOL_0041 or peo:AS203_03010 or pmz:HMPREF0659_A6377 or mthe:MSTHC_2540 or srd:SD10_07735 | -
rxn33220_c: S-Adenosyl-L-Methionine:3-Polyprenylcatechol 1-O-Methyltransferase; | 3-Polyprenylcatechol + S-Adenosyl-L-methionine <=> 2-Polyprenyl-6-methoxyphenol + S-Adenosyl-homocysteine + H+ | cytosol | 2.1.1.-, 2.1.1.222 | roh:FIU89_00760 or nhm:NHE_0603 or cvo:CVOL_0041 or peo:AS203_03010 or pmz:HMPREF0659_A6377 or mthe:MSTHC_2540 or srd:SD10_07735 | -
rxn15785_c: R08781 | 2-Polyprenyl-3-methyl-5-hydroxy-6-methoxy-1,4-benzoquinone + S-Adenosyl-L-methionine <=> S-Adenosyl-homocysteine + Q | cytosol | 2.1.1.114, 2.1.1.64 | roh:FIU89_00760 or nhm:NHE_0603 or cvo:CVOL_0041 or peo:AS203_03010 or pmz:HMPREF0659_A6377 or mthe:MSTHC_2540 or srd:SD10_07735 | -
rxn15783_c: R08774 | 2-Polyprenyl-6-methoxy-1,4-benzoquinone + S-Adenosyl-L-methionine <=> 2-Polyprenyl-3-methyl-6-methoxy-1,4-benzoquinone + S-Adenosyl-homocysteine + H+ | cytosol | 2.1.1.201 | crx:CRECT_2069 | -
rxn06831_c: S-Adenosyl-L-Methione:Demethylmenaquinone Methyltransferase | 2dmmq7 + S-Adenosyl-L-methionine <=> S-Adenosyl-homocysteine + H+ + mql7 | cytosol | 2.1.1.163 | crx:CRECT_2069 | -
rxn16584_c: S-adenosyl-L-methione:demethylmenaquinol methyltransferase | Demethylmenaquinol + S-Adenosyl-L-methionine <=> S-Adenosyl-homocysteine + H+ + Menaquinol | cytosol | 2.1.1.163 | crx:CRECT_2069 | -
rxn11156_c: Nadh:Menaquinone Oxidoreductase | NADH + H+ + mql7 <=> NAD + Menaquinol | cytosol | 1.6.5.2 | cvi:CV_0290 or rsh:Rsph17029_3750 | -
rxn25494_c: 1,4-dihydroxy-2-naphthoyl-CoA hydrolase | 1,4-Dihydroxy-2-naphthoyl-CoA + H2O => 1-4-Dihydroxy-2-naphthoate + CoA + H+ | cytosol | 3.1.2.28 | scl:sce3016 | -
rxn04673_c: rxn04673 | Phytyl diphosphate + 1-4-Dihydroxy-2-naphthoate => Demethylphylloquinone + CO2 + PPi + 2 H+ | cytosol | 2.5.1.- | cgra:CGRAC_2063 | -
rxn04674_c: rxn04674 | Demethylphylloquinone + S-Adenosyl-L-methionine => Vitamin K1 + S-Adenosyl-homocysteine + H+ | cytosol | 2.1.1.163 | crx:CRECT_2069 | -
rxn37937_c: Tyrosine Transaminase | L-Tyrosine + 2-Oxoglutarate <=> p-hydroxyphenylpyruvate + L-Glutamate | cytosol | 2.6.1.1, 2.6.1.5, 2.6.1.57 | crx:CRECT_1133 or crx:CRECT_2083 | -
rxn03397_c | 2-Octaprenyl-6-methoxy-1,4-benzoquinone + S-Adenosyl-L-methionine => 2-Octaprenyl-3-methyl-6-methoxy-1,4-benzoquinone + S-Adenosyl-homocysteine + H+ | cytosol | 2.1.1.201 | crx:CRECT_2069 | -

Genes: kak:Kalk_19945, tmai:FVE67_02820, crx:CRECT_1528, roh:FIU89_00760, nhm:NHE_0603, cvo:CVOL_0041, peo:AS203_03010, pmz:HMPREF0659_A6377, mthe:MSTHC_2540, srd:SD10_07735, cvi:CV_0290, rsh:Rsph17029_3750, cju:C8J_0719, crx:CRECT_1018, scl:sce3016, crx:CRECT_2120, crx:CRECT_1133, crx:CRECT_2083, crx:CRECT_2069, cgra:CGRAC_2063